One subsystem of AGORA2 Acinetobacter baumannii OIFC0162, a genome-scale metabolic model of Acinetobacter baumannii OIFC0162, version 2.01: 30 reactions and 12 genes.

- D-Arabinose 5-phosphate + H2O + Phosphoenolpyruvate <=> 3-Deoxy-D-manno-octulosonate 8-phosphate + phosphate in the cytosol. 3-deoxy-D-manno-octulosonic-acid 8-phosphate synthease, reversible (EC 2.5.1.55), encoded by ACIN5162_RS10005. MetaNetX MNXR3176.
- H2O + 3-Deoxy-D-manno-octulosonate 8-phosphate => 3-Deoxy-D-manno-2-octulosonate + phosphate in the cytosol. 3-deoxy-manno-octulosonate-8-phosphatase (EC 3.1.3.45), encoded by ACIN5162_RS18135. MetaNetX MNXR3175.
- CTP + 3-Deoxy-D-manno-2-octulosonate => CMP-3-deoxy-D-manno-octulosonate + Diphosphate in the cytosol. 3-deoxy-manno-octulosonate cytidylyltransferase (EC 2.7.7.38), encoded by ACIN5162_RS21135. MetaNetX MNXR69298.
- CMP-3-deoxy-D-manno-octulosonate + KDO-lipid IV(A) <=> CMP + H+ + KDO(2)-lipid IV(A) in the cytosol. 3-deoxy-D-manno-octulosonic acid transferase (EC 2.4.99.13), no gene assigned. MetaNetX MNXR3620.
- Dodecanoyl-ACP (n-C12:0ACP) + KDO(2)-lipid IV(A) => acyl carrier protein + KDO(2)-lipid IV(A) with laurate in the cytosol. Endotoxin Synthesis (lauroyl transferase) (EC 2.3.1.-), encoded by ACIN5162_RS12825 or ACIN5162_RS05030 or ACIN5162_RS18055. MetaNetX MNXR37169.
- KDO(2)-lipid IV(A) with laurate + Myristoyl-ACP (n-C14:0ACP) => acyl carrier protein + KDO(2)-lipid (A) in the cytosol. Endotoxin Synthesis (myristoyl transferase) (EC 2.3.1.-), no gene assigned. MetaNetX MNXR26675.
- ADP-L-glycero-D-manno-heptose + KDO(2)-lipid (A) => ADP + H+ + heptosyl-kdo2-lipidA in the cytosol. heptosyltransferase I (LPS core synthesis) (EC 2.4.1.-), no gene assigned. MetaNetX MNXR2941.
- ADP-L-glycero-D-manno-heptose + heptosyl-kdo2-lipidA => ADP + H+ + heptosyl-heptosyl-kdo2-lipidA in the cytosol. heptosyltransferase II (LPS core synthesis) (EC 2.4.1.-), no gene assigned. MetaNetX MNXR2942.
- ATP + heptosyl-heptosyl-kdo2-lipidA => ADP + H+ + phospho-heptosyl-heptosyl-kdo2-lipidA in the cytosol. LPS heptose kinase I (LPS core synthesis) (EC 2.7.1.166), no gene assigned. MetaNetX MNXR69227.
- ADP-L-glycero-D-manno-heptose + phospho-heptosyl-heptosyl-kdo2-lipidA => ADP + H+ + heptosyl-phospho-heptosyl-heptosyl-kdo2-lipidA in the cytosol. heptosyltransferase III (LPS core synthesis) (EC 2.4.1.-), no gene assigned. MetaNetX MNXR83108.
- ATP + heptosyl-phospho-heptosyl-heptosyl-kdo2-lipidA => ADP + H+ + phospho-heptosyl-phospho-heptosyl-heptosyl-kdo2-lipidA in the cytosol. LPS heptose kinase II (LPS core synthesis) (EC 2.7.1.167), no gene assigned. MetaNetX MNXR69228.
- CMP-3-deoxy-D-manno-octulosonate + phospho-heptosyl-phospho-heptosyl-heptosyl-kdo2-lipidA => CMP + H+ + kdo-phospho-heptosyl-phospho-heptosyl-heptosyl-kdo2-lipidA in the cytosol. 3-deoxy-D-manno-octulosonic acid transferase III (LPS core biosynthesis) (EC 2.4.99.12), no gene assigned. MetaNetX MNXR69478.
- dTDP-L-rhamnose + kdo-phospho-heptosyl-phospho-heptosyl-heptosyl-kdo2-lipidA => dTDP + H+ + inner core oligosaccharide lipid A (E coli) in the cytosol. rhamnosyltransferase I (LPS core biosynthesis) (EC 2.4.1.-), no gene assigned. MetaNetX MNXR94267.
- inner core oligosaccharide lipid A (E coli) + UDPglucose => glucosyl-inner core oligosaccharide lipid A + H+ + UDP in the cytosol. glucosyltransferase I (LPS core synthesis) (EC 2.4.1.-), no gene assigned. MetaNetX MNXR94192.
- glucosyl-inner core oligosaccharide lipid A + UDPglucose => galactosyl-glucosyl-inner core oligosaccharide lipid A + H+ + UDP in the cytosol. galactosyltransferase I (LPS core synthesis) (EC 2.4.1.-), no gene assigned. MetaNetX MNXR69104.
- galactosyl-glucosyl-inner core oligosaccharide lipid A + UDPglucose => glucosyl-galactosyl-glucosyl-inner core oligosaccharide lipid A + H+ + UDP in the cytosol. glucosyltransferase II (LPS core synthesis) (EC 2.4.1.-), no gene assigned. MetaNetX MNXR69158.
- glucosyl-galactosyl-glucosyl-inner core oligosaccharide lipid A + UDPglucose => glucosyl-glucosyl-galactosyl-glucosyl-inner core oligosaccharide lipid A + H+ + UDP in the cytosol. glucosyltransferase III (LPS core synthesis) (EC 2.4.1.-), no gene assigned. MetaNetX MNXR69159.
- ADP-L-glycero-D-manno-heptose + glucosyl-glucosyl-galactosyl-glucosyl-inner core oligosaccharide lipid A => ADP + core oligosaccharide lipid A + H+ in the cytosol. heptosyltransferase IV (LPS core synthesis) (EC 2.4.1.56), no gene assigned. MetaNetX MNXR83109.
- CMP-3-deoxy-D-manno-octulosonate + 2,3,23-Tetrakis(beta-hydroxymyristoyl)-D-glucosaminyl-1,6-beta-D-glucosamine 1,4-bisphosphate => CMP + H+ + KDO-lipid IV(A) in the cytosol. 3-deoxy-D-manno-octulosonic acid transferase (EC 2.4.99.12), no gene assigned. MetaNetX MNXR3619.
- Sedoheptulose 7-phosphate <=> D-Glycero-D-manno-heptose 7-phosphate in the cytosol. sedoheptulose 7-phosphate isomerase (reversible) (EC 5.3.1.-), no gene assigned. MetaNetX MNXR19002.
- ATP + D-Glycero-D-manno-heptose 7-phosphate => ADP + D-Glycero-D-manno-heptose 1,7-bisphosphate + H+ in the cytosol. D-glycero-D-manno-heptose 7-phosphate kinase (EC 2.7.1.167, 2.7.7.70), no gene assigned. MetaNetX MNXR58824.
- D-Glycero-D-manno-heptose 1,7-bisphosphate + H2O => D-Glycero-D-manno-heptose 1-phosphate + phosphate in the cytosol. D-glycero-D-manno-heptose 1,7-bisphosphate phosphatase (EC 3.1.3.82, 3.1.3.83), no gene assigned. MetaNetX MNXR2786.
- ATP + D-Glycero-D-manno-heptose 1-phosphate + H+ => ADP-D-glycero-D-manno-heptose + Diphosphate in the cytosol. D-glycero-D-manno-hepose 1-phosphate adenyltransferase (EC 2.7.1.167, 2.7.7.70), no gene assigned. MetaNetX MNXR74523.
- ADP-D-glycero-D-manno-heptose => ADP-L-glycero-D-manno-heptose in the cytosol. ADP-D-glycero-D-manno-heptose epimerase (EC 5.1.3.20), no gene assigned. MetaNetX MNXR74422.
- dTDP-4-dehydro-6-deoxy-L-mannose(2-) + H+ + NADPH <=> dTDP-L-rhamnose + NADP+ in the cytosol. dTDP-4-dehydrorhamnose reductase, reversible (EC 1.1.1.133), encoded by ACIN5162_RS13690. MetaNetX MNXR69950.
- H2O + UDP-3-O-(3-hydroxytetradecanoyl)-N-acetylglucosamine => Acetate + UDP-3-O-(3-hydroxytetradecanoyl)-D-glucosamine in the cytosol. UDP-3-O-acetylglucosamine deacetylase (EC 3.5.1.108), encoded by ACIN5162_RS09140. MetaNetX MNXR56025.
- (R)-3-Hydroxytetradecanoyl-[acyl-carrier protein] + UDP-3-O-(3-hydroxytetradecanoyl)-D-glucosamine => acyl carrier protein + H+ + UDP-2,3-bis(3-hydroxytetradecanoyl)glucosamine in the cytosol. UDP-3-O-(3-hydroxymyristoyl)glucosamine acyltransferase (EC 2.3.1.191), encoded by ACIN5162_RS15025. MetaNetX MNXR38093.
- 2,3-Bis(3-hydroxytetradecanoyl)-beta-D-glucosaminyl 1-phosphate + UDP-2,3-bis(3-hydroxytetradecanoyl)glucosamine => H+ + Lipid A Disaccharide + UDP in the cytosol. Lipid A disaccaride synthase (EC 2.4.1.182), encoded by ACIN5162_RS21725. MetaNetX MNXR55674.
- ATP + Lipid A Disaccharide => ADP + H+ + 2,3,23-Tetrakis(beta-hydroxymyristoyl)-D-glucosaminyl-1,6-beta-D-glucosamine 1,4-bisphosphate in the cytosol. Tetraacyldisaccharide 4kinase (EC 2.7.1.130), encoded by ACIN5162_RS21130. MetaNetX MNXR5010.
- H2O + UDP-2,3-bis(3-hydroxytetradecanoyl)glucosamine => 2 H+ + 2,3-Bis(3-hydroxytetradecanoyl)-beta-D-glucosaminyl 1-phosphate + UMP in the cytosol. UDP-sugar hydrolase (EC 3.6.1.45), encoded by ACIN5162_RS15630. MetaNetX MNXR5314.

Genes: ACIN5162_RS12825, ACIN5162_RS05030, ACIN5162_RS18055, ACIN5162_RS21135, ACIN5162_RS18135, ACIN5162_RS10005, ACIN5162_RS21725, ACIN5162_RS13690, ACIN5162_RS21130, ACIN5162_RS15025, ACIN5162_RS09140, ACIN5162_RS15630

Subsystem: Lipopolysaccharide biosynthesis